Escherichia coli (bioasp/precursor): enterobacterial common antigen biosynthesis
Organism: Escherichia coli
8 reactions.
The model file names no subsystems; reactions are grouped by the subsystem or pathway that their identifiers have in BiGG, VMH, KEGG or MetaCyc, so a group may be only a fragment of its pathway.

reaction | equation | compartment | EC | gene rule | PMID
UDP-GlcNAc:undecaprenyl-phosphate GlcNAc-1-phosphate transferase | di-trans,octa-cis-undecaprenyl phosphate + UDP-α-N-acetyl-D-glucosamine => undecaprenyl-N-acetyl-α-D-glucosaminyl-pyrophosphate + uridine-5'-phosphate | NA | - | - | -
ManNAcA transferase | UDP-N-acetyl-β-D-mannosaminouronate + undecaprenyl-N-acetyl-α-D-glucosaminyl-pyrophosphate => UDP + undecaprenyl N-acetyl-glucosaminyl-N-acetyl-mannosaminuronate pyrophosphate | NA | - | - | -
dTDP-N-4-acetamido-4,6-dideoxy-D-galactose transferase | undecaprenyl N-acetyl-glucosaminyl-N-acetyl-mannosaminuronate pyrophosphate + dTDP-4-acetamido-4,6-dideoxy-D-galactose => dTDP + undecaprenyl N-acetyl-glucosaminyl-N-acetyl-mannosaminuronate-4-acetamido-4,6-dideoxy-D-galactose pyrophosphate | NA | - | - | -
enterobacterial common antigen transferase (flippase, cytoplasm to periplasm) | undecaprenyl N-acetyl-glucosaminyl-N-acetyl-mannosaminuronate-4-acetamido-4,6-dideoxy-D-galactose pyrophosphate => undecaprenyl N-acetyl-glucosaminyl-N-acetyl-mannosaminuronate-4-acetamido-4,6-dideoxy-D-galactose pyrophosphate | NA | - | - | -
UDP-N-acetylglucosamine 2-epimerase | UDP-α-N-acetyl-D-glucosamine => UDP-N-acetyl-D-mannosamine | NA | - | - | -
UDPMANNACADEHYDROG-RXN | UDP-N-acetyl-D-mannosamine => UDP-N-acetyl-β-D-mannosaminouronate | NA | - | - | -
dTDP-4-amino-4,6-dideoxy-D-galactose:2-oxoglutarate aminotransferase | dTDP-4-dehydro-6-deoxy-D-glucose => dTDP-D-fucosamine | NA | - | - | -
dTDP-4-amino-4,6-dideoxy-D-glucose acetyltransferase | dTDP-D-fucosamine => dTDP-4-acetamido-4,6-dideoxy-D-galactose | NA | - | - | -